1095771.0 (lanl/friendlyNets): Phenylalanine metabolism
Organism: Ruminococcus sp. JC304
4 reactions and 9 genes.
The model file names no subsystems; reactions are grouped by the subsystem or pathway that their identifiers have in BiGG, VMH, KEGG or MetaCyc, so a group may be only a fragment of its pathway.

- Acetaldehyde + NAD + CoA <=> NADH + Acetyl-CoA + H+ in the cytosol. acetaldehyde:NAD+ oxidoreductase (CoA-acetylating) (EC 1.2.1.10), encoded by MCR5729224.1 or MCR5730773.1 or MCR5730773.1.
- (3S)-3-Hydroxyadipyl-CoA + NAD + 4 H+ <=> 3-Oxoadipyl-CoA + NADH in the cytosol. (S)-3-hydroxyacyl-CoA:NAD+ oxidoreductase (EC 1.1.1.157, 1.1.1.35), encoded by MCR5730420.1.
- Pyruvate + Acetaldehyde <=> 4-Hydroxy-2-oxovalerate in the cytosol. 4-hydroxy-2-oxopentanoate pyruvate-lyase (acetaldehyde-forming) (EC 4.1.3.39), encoded by MCR5729528.1.
- 2-Oxoglutarate + L-Phenylalanine <=> L-Glutamate + Phenylpyruvate in the cytosol. L-Phenylalanine:2-oxoglutarate aminotransferase (EC 2.6.1.1, 2.6.1.5, 2.6.1.57), encoded by MCR5729127.1 or MCR5730071.1 or MCR5729952.1 or MCR5730311.1 or MCR5730623.1.

Genes: MCR5729224.1, MCR5730773.1, MCR5730420.1, MCR5729528.1, MCR5729127.1, MCR5730071.1, MCR5729952.1, MCR5730311.1, MCR5730623.1